# Chlorocyclohexane and chlorobenzene degradation - Pectobacterium atrosepticum SCRI1043
KEGG pathway eca00361
Organism: Pectobacterium atrosepticum SCRI1043 (Prokaryotes > Bacteria > Enterobacteria > Pectobacterium)
The steps and any description are KEGG's general ones. This genome's genes are matched to them by orthology.
Class: Metabolism > Xenobiotics biodegradation and metabolism

Reactions
* 2,5-Dichloro-carboxymethylenebut-2-en-4-olide => 2,5-Dichloro-4-oxohex-2-enedioate. 2,5-Dichloro-carboxymethylenebut-2-en-4-olide + H2O <=> 2,5-Dichloro-4-oxohex-2-enedioate (R06835, EC 3.1.1.45). Catalysed by carboxymethylenebutenolidase: ECA0184.
* Chloroacetic acid => Glycolate. Chloroacetic acid + H2O <=> Glycolate + Hydrochloric acid (R05287, EC 3.8.1.2). Catalysed by 2-haloacid dehalogenase: ECA3957.
* cis-2-Chloro-4-carboxymethylenebut-2-en-1,4-olide => 2-Chloromaleylacetate. cis-2-Chloro-4-carboxymethylenebut-2-en-1,4-olide + H2O <=> 2-Chloromaleylacetate (R05511, EC 3.1.1.45). Catalysed by carboxymethylenebutenolidase: ECA0184.
* trans-4-Carboxymethylenebut-2-en-4-olide => 2-Maleylacetate. trans-4-Carboxymethylenebut-2-en-4-olide + H2O <=> 2-Maleylacetate (R06838, EC 3.1.1.45). Catalysed by carboxymethylenebutenolidase: ECA0184.
* cis-4-Carboxymethylenebut-2-en-4-olide => 2-Maleylacetate. cis-4-Carboxymethylenebut-2-en-4-olide + H2O <=> 2-Maleylacetate (R03893, EC 3.1.1.45). Catalysed by carboxymethylenebutenolidase: ECA0184.
* Protoanemonin => cis-Acetylacrylate. Protoanemonin + H2O <=> cis-Acetylacrylate (R05510, EC 3.1.1.45). Catalysed by carboxymethylenebutenolidase: ECA0184.
* 2,3,5-Trichlorodienelactone => 2,3,5-Trichloromaleylacetate. 2,3,5-Trichlorodienelactone + H2O <=> 2,3,5-Trichloromaleylacetate (R09136, EC 3.1.1.45). Catalysed by carboxymethylenebutenolidase: ECA0184.
